One subsystem of S77_minglc_871_04-11-2021 (andreas-wagner-uzh/community-assembly-2022), a genome-scale metabolic model of an organism or community that the file does not name: 3 reactions.
The model file names no subsystems; reactions are grouped by the subsystem or pathway that their identifiers have in BiGG, VMH, KEGG or MetaCyc, so a group may be only a fragment of its pathway.

1. AMP,sulfite:(FAD) oxidoreductase
   APS + fadh2 → FAD + AMP + Sulfite  (cytosol)

2. L-Homocysteine hydrogen-sulfide-lyase (deaminating)
   H2O + Homocysteine ⇌ NH3 + 2-Oxobutyrate + H2S  (cytosol)

3. sulfur:oxygen oxidoreductase (hydrogen-sulfide- and sulfite-forming)
   4 H2O + O2 + 4 S ⇌ 2 H+ + 2 H2S + 2 Sulfite  (cytosol)

Subsystem: Sulfur metabolism